203275.8 (emmamglass/ProbioticsAndWomensHealth): Glycolysis / Gluconeogenesis
Organism: Tannerella forsythia 92A2
23 reactions and 32 genes.
The model file names no subsystems; reactions are grouped by the subsystem or pathway that their identifiers have in BiGG, VMH, KEGG or MetaCyc, so a group may be only a fragment of its pathway.
The model names genes by KEGG entries, such as tfo:BFO_0783. These are probably homologs, not this organism's own genes.

1. Alpha-D-Glucose-1-Phosphate Phosphohydrolase (rxn15095_c), EC 3.1.3.10
   H2O + Glucose-1-phosphate -> Phosphate + ALPHA-D-GLUCOSE  (cytosol)
   Genes: tfo:BFO_0783

2. ATP:alpha-D-glucose 6-phosphotransferase (rxn38359_c), EC 2.7.1.1, 2.7.1.2
   ATP + ALPHA-D-GLUCOSE <-> ADP + H+ + 6-O-phosphonato-alpha-D-glucopyranose  (cytosol)
   Genes: myl:C3E77_01360 or tfo:BFO_0991 or amt:Amet_4121

3. RXN-6182 (rxn38399_c), EC 5.3.1.9
   6-O-phosphonato-alpha-D-glucopyranose <-> 6-O-phosphonato-beta-D-fructofuranose  (cytosol)
   Genes: tfo:BFO_3358

4. 6-phosphofructokinase (rxn38004_c), EC 2.7.1.11
   ATP + 6-O-phosphonato-beta-D-fructofuranose <-> ADP + H+ + 1,6-di-O-phosphonato-beta-D-fructofuranose  (cytosol)
   Genes: tfo:BFO_1095 or tfo:BFO_1157

5. 1,6-Diphosphofructose aldolase (rxn38097_c), EC 4.1.2.13
   1,6-di-O-phosphonato-beta-D-fructofuranose <-> Glycerone-phosphate + Glyceraldehyde3-phosphate  (cytosol)
   Genes: tfo:BFO_3329

6. Triosephosphate Isomerase (rxn33035_c), EC 5.3.1.1
   Glyceraldehyde3-phosphate <-> Glycerone-phosphate  (cytosol)
   Genes: tfo:BFO_2613 or peo:AS203_08950

7. 3-phosphoglyceraldehyde dehydrogenase (rxn38113_c), EC 1.2.1.12, 1.2.1.59
   NAD + Phosphate + Glyceraldehyde3-phosphate <-> NADH + H+ + 1,3-Bisphospho-D-glycerate  (cytosol)
   Genes: tfo:BFO_0261

8. 3-PGK (rxn38257_c), EC 2.7.2.3
   ATP + 3-Phosphoglycerate <-> 1,3-Bisphospho-D-glycerate + ADP  (cytosol)
   Genes: tfo:BFO_0227

9. Phosphoglucomutase (rxn33867_c), EC 5.4.2.2, 5.4.2.5
   Glucose-1-phosphate <-> D-glucose-6-phosphate  (cytosol)
   Genes: salx:SALLE_v1c03860 or tfo:BFO_2149

10. Glucose-6-Phosphate Isomerase (rxn34220_c), EC 5.1.3.15, 5.3.1.9
   D-glucose-6-phosphate <-> beta-D-Glucose 6-phosphate  (cytosol)
   Genes: tfo:BFO_3358

11. Glucokinase (rxn33404_c), EC 2.7.1.1, 2.7.1.2
   ATP + beta-D-Glucose <-> ADP + H+ + beta-D-Glucose 6-phosphate  (cytosol)
   Genes: myl:C3E77_01360 or tfo:BFO_0991 or amt:Amet_4121

12. Glucose-6-Phosphate Isomerase (rxn33486_c), EC 5.3.1.9
   beta-D-Glucose 6-phosphate <-> D-fructose-6-phosphate  (cytosol)
   Genes: tfo:BFO_3358

13. Acetyl-Coa Synthetase (rxn30338_c), EC 6.2.1.1
   ATP + CoA + Acetate -> PPi + AMP + Acetyl-CoA + H+  (cytosol)
   Genes: tfo:BFO_0175 or rch:RUM_09930

14. pyruvate synthase (rxn35453_c), EC 1.2.7.-, 1.2.7.1
   2 Oxidizedferredoxin + CoA + Pyruvate <-> 2 Reducedferredoxin + CO2 + Acetyl-CoA + H+  (cytosol)
   Genes: tfo:BFO_3126 or tfo:BFO_2835 or scd:Spica_2637 or tfo:BFO_1761 or tfo:BFO_1760 or tfo:BFO_2833

15. Acetate--Coa Ligase (Adp-Forming) (rxn31758_c), EC 6.2.1.13
   ATP + CoA + Acetate <-> ADP + Phosphate + Acetyl-CoA  (cytosol)
   Genes: pyn:PNA2_1406

16. Enzyme N6-(Dihydrolipoyl)Lysine:Nad+ Oxidoreductase; Dihydrolipoyl Dehydrogenase (rxn31329_c), EC 1.8.1.4
   Dihydrolipoamide-E + NAD <-> Enzyme N6-(lipoyl)lysine + NADH + H+  (cytosol)
   Genes: tfo:BFO_3055

17. ATP:oxaloacetate carboxy-lyase (transphosphorylating) (rxn35519_c), EC 4.1.1.49
   ATP + Oxaloacetate <-> ADP + CO2 + Phosphoenolpyruvate  (cytosol)
   Genes: tfo:BFO_0936

18. 14-3-2-protein (rxn37953_c), EC 4.2.1.11
   2-Phospho-D-glycerate <-> H2O + Phosphoenolpyruvate  (cytosol)
   Genes: tfo:BFO_2068

19. ATP:pyruvate 2-O-phosphotransferase (rxn35242_c), EC 2.7.1.40
   ADP + Phosphoenolpyruvate + H+ <-> ATP + Pyruvate  (cytosol)
   Genes: tfo:BFO_1460

20. Gtp:Oxaloacetate Carboxy-Lyase (Adding Gtp;Phosphoenolpyruvate-Forming) (rxn00305_c), EC 4.1.1.32
   Oxaloacetate + GTP <-> CO2 + GDP + Phosphoenolpyruvate  (cytosol)
   Genes: tbz:BK011_03200

21. 2-Phospho-D-glycerate 2,3-phosphomutase (rxn35234_c), EC 5.4.2.1, 5.4.2.11, 5.4.2.12
   3-Phosphoglycerate <-> 2-Phospho-D-glycerate  (cytosol)
   Genes: tfo:BFO_0709 or tfo:BFO_3154

22. Itp:Oxaloacetate Carboxy-Lyase (Adding Itp; Phosphoenolpyruvate-Forming) (rxn00519_c), EC 4.1.1.32
   Oxaloacetate + ITP -> CO2 + Phosphoenolpyruvate + IDP  (cytosol)
   Genes: tbz:BK011_03200

23. Aldose 1-epimerase (rxn34185_c), EC 5.1.3.3
   D-Glucose <-> beta-D-Glucose  (cytosol)
   Genes: tfo:BFO_2039 or tfo:BFO_0788